SRR9206077.asm1 (Gibbons-Lab/2021_microbiome_course_data): Polyprenyl Metabolism
Organism: an organism or community that the file does not name
8 reactions and 4 genes.
The model file names no subsystems; reactions are grouped by the subsystem or pathway that their identifiers have in BiGG, VMH, KEGG or MetaCyc, so a group may be only a fragment of its pathway.

- 2-C-methyl-D-erythritol 2,4-cyclodiphosphate + 2 Reduced ferredoxin -> 2 Oxidized ferredoxin + H2O + Hmbpp c in the cytosol. HMEDS, encoded by k141_40_2.
- 2 H+ + Hmbpp c + NADH -> H2O + Isopentenyl diphosphate + NAD+ in the cytosol. HMEDR, encoded by k141_26_181.
- Farnesyl diphosphate + 7 Isopentenyl diphosphate -> (E,E,E,E,E,E,E,Z,Z) Decaprenyl diphosphate + 7 Diphosphate in the cytosol. DCPDPS, no gene assigned.
- (E,E,E,E,E,E,E,Z,Z) Decaprenyl diphosphate + Isopentenyl diphosphate + H+ -> Diphosphate + Undecaprenyl diphosphate in the cytosol. UDPDPS2, encoded by k141_28_26.
- Farnesyl diphosphate + 7 Isopentenyl diphosphate -> All trans Decaprenyl diphosphate + 7 Diphosphate in the cytosol. Decaprenyl synthase (EC 2.5.1.91), encoded by k141_18_6 or k141_28_26.
- All trans Decaprenyl diphosphate + Isopentenyl diphosphate + H+ -> Diphosphate + Undecaprenyl diphosphate in the cytosol. Undecaprenyl-diphosphate synthase, encoded by k141_28_26.
- Geranylgeranyl diphosphate + 7 Isopentenyl diphosphate + H+ -> 7 Diphosphate + Undecaprenyl diphosphate in the cytosol. IPDPUDCT, encoded by k141_28_26.
- 2-C-methyl-D-erythritol 2,4-cyclodiphosphate + H+ -> 1-hydroxy-2-methyl-2-(E)-butenyl 4-diphosphate + H2O in the cytosol. 2C-methyl-D-erythritol 2,4 cyclodiphosphate dehydratase, encoded by k141_40_2.